Pathway: Phenylalanine, tyrosine and tryptophan biosynthesis - Mesorhizobium sp. ANAO-SY3R2
KEGG pathway mess00400
Organism: Mesorhizobium sp. ANAO-SY3R2 (Prokaryotes > Bacteria > Alphaproteobacteria > Mesorhizobium)
The steps and any description are KEGG's general ones. This genome's genes are matched to them by orthology.
Class: Metabolism > Amino acid metabolism

## Shikimate pathway, phosphoenolpyruvate + erythrose-4P => chorismate (module M00022, complete in this genome)
1) Phosphoenolpyruvate + D-Erythrose 4-phosphate => 2-Dehydro-3-deoxy-D-arabino-heptonate 7-phosphate. Phosphoenolpyruvate + D-Erythrose 4-phosphate + H2O <=> 2-Dehydro-3-deoxy-D-arabino-heptonate 7-phosphate + Orthophosphate (R01826, EC 2.5.1.54). Catalysed by 3-deoxy-7-phosphoheptulonate synthase: ABSY17_12145.
2) 2-Dehydro-3-deoxy-D-arabino-heptonate 7-phosphate => 3-Dehydroquinate. 2-Dehydro-3-deoxy-D-arabino-heptonate 7-phosphate <=> 3-Dehydroquinate + Orthophosphate (R03083, EC 4.2.3.4). Catalysed by 3-dehydroquinate synthase: aroB (ABSY17_06495).
3) 3-Dehydroquinate <=> 3-Dehydroshikimate. 3-Dehydroquinate <=> 3-Dehydroshikimate + H2O (R03084, EC 4.2.1.10). Catalysed by 3-dehydroquinate dehydratase II: aroQ (ABSY17_15380), ABSY17_23395.
4) 3-Dehydroshikimate <=> Shikimate. Shikimate + NADP+ <=> 3-Dehydroshikimate + NADPH + H+ (R02413, EC 1.1.1.25). Catalysed by shikimate dehydrogenase: ABSY17_23955.
5) Shikimate => Shikimate 3-phosphate. ATP + Shikimate <=> ADP + Shikimate 3-phosphate (R02412, EC 2.7.1.71). Catalysed by shikimate kinase: ABSY17_06490.
6) Shikimate 3-phosphate <=> 5-O-(1-Carboxyvinyl)-3-phosphoshikimate. Phosphoenolpyruvate + Shikimate 3-phosphate <=> Orthophosphate + 5-O-(1-Carboxyvinyl)-3-phosphoshikimate (R03460, EC 2.5.1.19). Catalysed by 3-phosphoshikimate 1-carboxyvinyltransferase: aroA (ABSY17_23420).
7) 5-O-(1-Carboxyvinyl)-3-phosphoshikimate => Chorismate. 5-O-(1-Carboxyvinyl)-3-phosphoshikimate <=> Chorismate + Orthophosphate (R01714, EC 4.2.3.5). Catalysed by chorismate synthase: aroC (ABSY17_18820).

## Tryptophan biosynthesis, chorismate => tryptophan (module M00023, complete in this genome)
1) Chorismate => Anthranilate. Chorismate + Ammonia <=> Anthranilate + Pyruvate + H2O (R00985, EC 4.1.3.27). Catalysed by anthranilate synthase: ABSY17_08705. Alternatively: Chorismate + L-Glutamine <=> Anthranilate + Pyruvate + L-Glutamate (R00986, EC 4.1.3.27). Catalysed by anthranilate synthase: ABSY17_08705.
2) Anthranilate <=> N-(5-Phospho-D-ribosyl)anthranilate. N-(5-Phospho-D-ribosyl)anthranilate + Diphosphate <=> Anthranilate + 5-Phospho-alpha-D-ribose 1-diphosphate (R01073, EC 2.4.2.18). Catalysed by anthranilate phosphoribosyltransferase: trpD (ABSY17_12615).
3) N-(5-Phospho-D-ribosyl)anthranilate <=> 1-(2-Carboxyphenylamino)-1-deoxy-D-ribulose 5-phosphate (R03509, EC 5.3.1.24). Catalysed by phosphoribosylanthranilate isomerase: ABSY17_23740.
4) 1-(2-Carboxyphenylamino)-1-deoxy-D-ribulose 5-phosphate <=> Indoleglycerol phosphate. 1-(2-Carboxyphenylamino)-1-deoxy-D-ribulose 5-phosphate <=> Indoleglycerol phosphate + CO2 + H2O (R03508, EC 4.1.1.48). Catalysed by indole-3-glycerol phosphate synthase: trpC (ABSY17_12610).
5) Indoleglycerol phosphate <=> L-Tryptophan. L-Serine + Indoleglycerol phosphate <=> L-Tryptophan + D-Glyceraldehyde 3-phosphate + H2O (R02722, EC 4.2.1.20). Catalysed by tryptophan synthase alpha chain: trpA (ABSY17_23750); tryptophan synthase beta chain: trpB (ABSY17_23745).

## Phenylalanine biosynthesis, chorismate => phenylpyruvate => phenylalanine (module M00024, partly present)
1) Chorismate <=> Prephenate (R01715, EC 5.4.99.5). Catalysed by chorismate mutase: ABSY17_24155.
2) Prephenate => Phenylpyruvate. Prephenate <=> Phenylpyruvate + H2O + CO2 (R01373, EC 4.2.1.51). Catalysed by prephenate dehydratase: ABSY17_20955.
3) Phenylpyruvate <=> L-Phenylalanine. L-Phenylalanine + 2-Oxoglutarate <=> Phenylpyruvate + L-Glutamate (R00694, EC 2.6.1.1, 2.6.1.9). Catalysed by aspartate aminotransferase: ABSY17_09355; histidinol-phosphate aminotransferase: hisC (ABSY17_06590), ABSY17_17930.

## Further reactions
Prephenate <=> 3-(4-Hydroxyphenyl)pyruvate. Prephenate + NAD+ <=> 3-(4-Hydroxyphenyl)pyruvate + CO2 + NADH + H+ (R01728, EC 1.3.1.12). Catalysed by cyclohexadieny/prephenate dehydrogenase: ABSY17_06595.
3-(4-Hydroxyphenyl)pyruvate <=> L-Tyrosine. L-Tyrosine + 2-Oxoglutarate <=> 3-(4-Hydroxyphenyl)pyruvate + L-Glutamate (R00734, EC 2.6.1.1, 2.6.1.9). Catalysed by aspartate aminotransferase: ABSY17_09355; histidinol-phosphate aminotransferase: hisC, ABSY17_17930.
L-Arogenate => L-Tyrosine. L-Arogenate + NAD+ <=> L-Tyrosine + CO2 + NADH + H+ (R00732, EC 1.3.1.43). Catalysed by cyclohexadieny/prephenate dehydrogenase: ABSY17_06595.
L-Arogenate => L-Phenylalanine. L-Arogenate <=> L-Phenylalanine + H2O + CO2 (R00691, EC 4.2.1.51). Catalysed by prephenate dehydratase: ABSY17_20955.
3-Dehydroshikimate => 3,4-Dihydroxybenzoate. 3-Dehydroshikimate <=> 3,4-Dihydroxybenzoate + H2O (R01627, EC 4.2.1.118). Catalysed by 3-dehydroshikimate dehydratase: ABSY17_10565, ABSY17_23365.
Shikimate <=> 3-Dehydroshikimate. Shikimate + PQQ <=> 3-Dehydroshikimate + PQQH2 (R02415, EC 1.1.5.8). Catalysed by quinate dehydrogenase (quinone): ABSY17_08725.
Shikimate <=> 3-Dehydroshikimate. Shikimate + NAD+ <=> 3-Dehydroshikimate + NADH + H+ (R06847, EC 1.1.1.24). Catalysed by quinate/shikimate dehydrogenase (NAD+): ABSY17_23375.
Indoleglycerol phosphate <=> Indole. Indoleglycerol phosphate <=> Indole + D-Glyceraldehyde 3-phosphate (R02340, EC 4.2.1.20). Catalysed by tryptophan synthase alpha chain: trpA; tryptophan synthase beta chain: trpB.
Indole => L-Tryptophan. L-Serine + Indole <=> L-Tryptophan + H2O (R00674, EC 4.2.1.20). Catalysed by tryptophan synthase alpha chain: trpA; tryptophan synthase beta chain: trpB.
L-Phenylalanine => L-Tyrosine. Tetrahydrobiopterin + L-Phenylalanine + Oxygen <=> Dihydrobiopterin + L-Tyrosine + H2O (R01795, EC 1.14.16.1). Catalysed by phenylalanine-4-hydroxylase: phhA (ABSY17_20790).
Quinate <=> 3-Dehydroquinate. Quinate + NAD+ <=> 3-Dehydroquinate + NADH + H+ (R01872, EC 1.1.1.24). Catalysed by quinate/shikimate dehydrogenase (NAD+): ABSY17_23375.
Quinate <=> 3-Dehydroquinate. Quinate + PQQ <=> PQQH2 + 3-Dehydroquinate (R01873, EC 1.1.5.8). Catalysed by quinate dehydrogenase (quinone): ABSY17_08725.

## Modules complete in this genome
Shikimate pathway, phosphoenolpyruvate + erythrose-4P => chorismate (M00022)
Tryptophan biosynthesis, chorismate => tryptophan (M00023)
